# Metabolic pathways - Cutibacterium acnes KPA171202 (part 1 of 6)
KEGG pathway pac01100
Organism: Cutibacterium acnes KPA171202 (Prokaryotes > Bacteria > Actinomycetota > Cutibacterium)
Genes are placed on KEGG's reference pathway by orthology. The organism may not use every step.
Class: Pathway map

## Citrate cycle (TCA cycle, Krebs cycle) (module M00009, complete in this genome)
1) Acetyl-CoA + Oxaloacetate <=> Citrate. Citrate + CoA <=> Acetyl-CoA + H2O + Oxaloacetate (R00351, EC 2.3.3.1). Catalysed by citrate synthase: PPA1423, PPA2272.
2) Citrate <=> Isocitrate. Citrate <=> cis-Aconitate + H2O (R01325, EC 4.2.1.3). Catalysed by aconitate hydratase: PPA1061. Then: Isocitrate <=> cis-Aconitate + H2O (R01900, EC 4.2.1.3). Catalysed by aconitate hydratase: PPA1061. Alternatively: Citrate <=> Isocitrate (R01324, EC 4.2.1.3). Catalysed by aconitate hydratase: PPA1061.
3) Isocitrate <=> 2-Oxoglutarate. Isocitrate + NADP+ <=> Oxalosuccinate + NADPH + H+ (R01899, EC 1.1.1.42). Catalysed by isocitrate dehydrogenase: PPA1738. Then: Oxalosuccinate <=> 2-Oxoglutarate + CO2 (R00268, EC 1.1.1.42). Catalysed by isocitrate dehydrogenase: PPA1738. Alternatively: Isocitrate + NADP+ <=> 2-Oxoglutarate + CO2 + NADPH + H+ (R00267, EC 1.1.1.42). Catalysed by isocitrate dehydrogenase: PPA1738.
4) 2-Oxoglutarate + Enzyme N6-(lipoyl)lysine => [Dihydrolipoyllysine-residue succinyltransferase] S-succinyldihydrolipoyllysine. 2-Oxoglutarate + Thiamin diphosphate <=> 3-Carboxy-1-hydroxypropyl-ThPP + CO2 (R00621, EC 1.2.4.2). Catalysed by multifunctional 2-oxoglutarate metabolism enzyme: PPA1261. Then: 3-Carboxy-1-hydroxypropyl-ThPP + Enzyme N6-(lipoyl)lysine <=> [Dihydrolipoyllysine-residue succinyltransferase] S-succinyldihydrolipoyllysine + Thiamin diphosphate (R03316, EC 1.2.4.2). Catalysed by multifunctional 2-oxoglutarate metabolism enzyme: PPA1261. Alternatively: 2-Oxoglutarate + Enzyme N6-(lipoyl)lysine <=> [Dihydrolipoyllysine-residue succinyltransferase] S-succinyldihydrolipoyllysine + CO2 (R01700, EC 1.2.4.2). Catalysed by multifunctional 2-oxoglutarate metabolism enzyme: PPA1261.
5) [Dihydrolipoyllysine-residue succinyltransferase] S-succinyldihydrolipoyllysine => Succinyl-CoA + Enzyme N6-(dihydrolipoyl)lysine. Succinyl-CoA + Enzyme N6-(dihydrolipoyl)lysine <=> CoA + [Dihydrolipoyllysine-residue succinyltransferase] S-succinyldihydrolipoyllysine (R02570, EC 2.3.1.61). Catalysed by multifunctional 2-oxoglutarate metabolism enzyme: PPA1261.
6) Enzyme N6-(dihydrolipoyl)lysine <=> Enzyme N6-(lipoyl)lysine. Enzyme N6-(dihydrolipoyl)lysine + NAD+ <=> Enzyme N6-(lipoyl)lysine + NADH + H+ (R07618, EC 1.8.1.4). Catalysed by dihydrolipoyl dehydrogenase: PPA1227.
Alternative to steps 4-5: 2-Oxoglutarate <=> Succinyl-CoA. 2 Reduced ferredoxin + Succinyl-CoA + CO2 + 2 H+ <=> 2 Oxidized ferredoxin + 2-Oxoglutarate + CoA (R01197, EC 1.2.7.11, 1.2.7.3). Catalysed by 2-oxoglutarate/2-oxoacid ferredoxin oxidoreductase subunit alpha: PPA1904; 2-oxoglutarate/2-oxoacid ferredoxin oxidoreductase subunit beta: PPA1905.
7) Succinyl-CoA <=> Succinate. ATP + Succinate + CoA <=> ADP + Orthophosphate + Succinyl-CoA (R00405, EC 6.2.1.5). Catalysed by succinyl-CoA synthetase alpha subunit: PPA1754; succinyl-CoA synthetase beta subunit: PPA1755. Alternatively: Succinyl-CoA + Acetate <=> Acetyl-CoA + Succinate (R10343, EC 2.8.3.18). Catalysed by succinyl-CoA:acetate CoA-transferase: PPA2053.
8) Succinate <=> Fumarate. Quinone + Succinate <=> Hydroquinone + Fumarate (R02164, EC 1.3.5.1). Catalysed by succinate dehydrogenase flavoprotein subunit: PPA0951, PPA1438; succinate dehydrogenase iron-sulfur subunit: PPA0952, PPA1437; succinate dehydrogenase cytochrome b subunit: PPA0950, PPA1439.
9) Fumarate <=> (S)-Malate. (S)-Malate <=> Fumarate + H2O (R01082, EC 4.2.1.2). Catalysed by fumarate hydratase, class II: PPA2292.
10) (S)-Malate <=> Oxaloacetate. (S)-Malate + NAD+ <=> Oxaloacetate + NADH + H+ (R00342, EC 1.1.1.37). Catalysed by malate dehydrogenase: PPA1740.

## Pentose phosphate pathway (Pentose phosphate cycle) (module M00004, complete in this genome)
1) beta-D-Glucose 6-phosphate <=> D-Glucono-1,5-lactone 6-phosphate. beta-D-Glucose 6-phosphate + NADP+ <=> D-Glucono-1,5-lactone 6-phosphate + NADPH + H+ (R02736, EC 1.1.1.363, 1.1.1.49). Catalysed by glucose-6-phosphate 1-dehydrogenase: PPA1563. Alternatively: beta-D-Glucose 6-phosphate + NAD+ <=> D-Glucono-1,5-lactone 6-phosphate + NADH + H+ (R10907, EC 1.1.1.363). Catalysed by glucose-6-phosphate 1-dehydrogenase: PPA1563.
2) D-Glucono-1,5-lactone 6-phosphate <=> 6-Phospho-D-gluconate. D-Glucono-1,5-lactone 6-phosphate + H2O <=> 6-Phospho-D-gluconate (R02035, EC 3.1.1.31). Catalysed by 6-phosphogluconolactonase: PPA1565; 6-phosphogluconolactonase: PPA1524.
3) 6-Phospho-D-gluconate <=> D-Ribulose 5-phosphate. 6-Phospho-D-gluconate + NADP+ <=> D-Ribulose 5-phosphate + CO2 + NADPH + H+ (R01528, EC 1.1.1.44). Catalysed by 6-phosphogluconate dehydrogenase: PPA1629. Alternatively: 6-Phospho-D-gluconate + NAD+ <=> D-Ribulose 5-phosphate + CO2 + NADH + H+ (R10221, EC 1.1.1.343). Catalysed by 6-phosphogluconate dehydrogenase: PPA1629.
4) D-Ribulose 5-phosphate <=> D-Xylulose 5-phosphate (R01529, EC 5.1.3.1). Catalysed by ribulose-phosphate 3-epimerase: PPA1199.
5) From the product of step 3: D-Ribulose 5-phosphate <=> D-Ribose 5-phosphate. D-Ribose 5-phosphate <=> D-Ribulose 5-phosphate (R01056, EC 5.3.1.6). Catalysed by ribose 5-phosphate isomerase B: PPA1624, PPA2324.
6) D-Ribose 5-phosphate + D-Xylulose 5-phosphate <=> Sedoheptulose 7-phosphate + D-Glyceraldehyde 3-phosphate. Sedoheptulose 7-phosphate + D-Glyceraldehyde 3-phosphate <=> D-Ribose 5-phosphate + D-Xylulose 5-phosphate (R01641, EC 2.2.1.1). Catalysed by transketolase: PPA2318.
7) Sedoheptulose 7-phosphate + D-Glyceraldehyde 3-phosphate <=> D-Erythrose 4-phosphate + D-Fructose 6-phosphate (R08575, EC 2.2.1.2). Catalysed by transaldolase: PPA0454.
8) D-Erythrose 4-phosphate + D-Xylulose 5-phosphate <=> D-Fructose 6-phosphate + D-Glyceraldehyde 3-phosphate. D-Fructose 6-phosphate + D-Glyceraldehyde 3-phosphate <=> D-Erythrose 4-phosphate + D-Xylulose 5-phosphate (R01067, EC 2.2.1.1). Catalysed by transketolase: PPA2318.
9) D-Fructose 6-phosphate <=> alpha-D-Glucose 6-phosphate. alpha-D-Glucose 6-phosphate <=> D-Fructose 6-phosphate (R13199, EC 5.3.1.9). Catalysed by glucose-6-phosphate isomerase: PPA2131.
10) alpha-D-Glucose 6-phosphate <=> beta-D-Glucose 6-phosphate (R02739, EC 5.1.3.15, 5.3.1.9). Catalysed by glucose-6-phosphate 1-epimerase: PPA2052; glucose-6-phosphate isomerase: PPA2131.

## De novo purine biosynthesis, PRPP + glutamine => IMP (module M00048, complete in this genome)
1) 5-Phospho-alpha-D-ribose 1-diphosphate + L-Glutamine <=> 5-Phosphoribosylamine. 5-Phosphoribosylamine + Diphosphate + L-Glutamate <=> L-Glutamine + 5-Phospho-alpha-D-ribose 1-diphosphate + H2O (R01072, EC 2.4.2.14). Catalysed by amidophosphoribosyltransferase: PPA1970.
2) 5-Phosphoribosylamine <=> 5'-Phosphoribosylglycinamide. ATP + 5-Phosphoribosylamine + Glycine <=> ADP + Orthophosphate + 5'-Phosphoribosylglycinamide (R04144, EC 6.3.4.13). Catalysed by phosphoribosylamine---glycine ligase: PPA1993.
3) 5'-Phosphoribosylglycinamide <=> 5'-Phosphoribosyl-N-formylglycinamide. 10-Formyltetrahydrofolate + 5'-Phosphoribosylglycinamide <=> Tetrahydrofolate + 5'-Phosphoribosyl-N-formylglycinamide (R04325, EC 2.1.2.2). Catalysed by phosphoribosylglycinamide formyltransferase 1: PPA1748.
4) 5'-Phosphoribosyl-N-formylglycinamide <=> 2-(Formamido)-N1-(5'-phosphoribosyl)acetamidine. ATP + 5'-Phosphoribosyl-N-formylglycinamide + L-Glutamine + H2O <=> ADP + Orthophosphate + 2-(Formamido)-N1-(5'-phosphoribosyl)acetamidine + L-Glutamate (R04463, EC 6.3.5.3). Catalysed by phosphoribosylformylglycinamidine synthase subunit PurS: PPA1988; phosphoribosylformylglycinamidine synthase subunit PurQ / glutaminase: PPA1987; phosphoribosylformylglycinamidine synthase subunit PurL: PPA1977.
5) 2-(Formamido)-N1-(5'-phosphoribosyl)acetamidine <=> Aminoimidazole ribotide. ATP + 2-(Formamido)-N1-(5'-phosphoribosyl)acetamidine <=> ADP + Orthophosphate + Aminoimidazole ribotide (R04208, EC 6.3.3.1). Catalysed by phosphoribosylformylglycinamidine cyclo-ligase: PPA1969.
6) Aminoimidazole ribotide <=> 5-Carboxyamino-1-(5-phospho-D-ribosyl)imidazole. ATP + Aminoimidazole ribotide + HCO3- <=> ADP + Orthophosphate + 5-Carboxyamino-1-(5-phospho-D-ribosyl)imidazole (R07404, EC 6.3.4.18). Catalysed by 5-(carboxyamino)imidazole ribonucleotide synthase: PPA1702.
7) 5-Carboxyamino-1-(5-phospho-D-ribosyl)imidazole <=> 1-(5-Phospho-D-ribosyl)-5-amino-4-imidazolecarboxylate (R07405, EC 5.4.99.18). Catalysed by 5-(carboxyamino)imidazole ribonucleotide mutase: PPA1701.
8) 1-(5-Phospho-D-ribosyl)-5-amino-4-imidazolecarboxylate <=> 1-(5'-Phosphoribosyl)-5-amino-4-(N-succinocarboxamide)-imidazole. ATP + 1-(5-Phospho-D-ribosyl)-5-amino-4-imidazolecarboxylate + L-Aspartate <=> ADP + Orthophosphate + 1-(5'-Phosphoribosyl)-5-amino-4-(N-succinocarboxamide)-imidazole (R04591, EC 6.3.2.6). Catalysed by phosphoribosylaminoimidazole-succinocarboxamide synthase: PPA1988.
9) 1-(5'-Phosphoribosyl)-5-amino-4-(N-succinocarboxamide)-imidazole <=> 1-(5'-Phosphoribosyl)-5-amino-4-imidazolecarboxamide. 1-(5'-Phosphoribosyl)-5-amino-4-(N-succinocarboxamide)-imidazole <=> Fumarate + 1-(5'-Phosphoribosyl)-5-amino-4-imidazolecarboxamide (R04559, EC 4.3.2.2). Catalysed by adenylosuccinate lyase: PPA1992.
10) 1-(5'-Phosphoribosyl)-5-amino-4-imidazolecarboxamide <=> 1-(5'-Phosphoribosyl)-5-formamido-4-imidazolecarboxamide. 10-Formyltetrahydrofolate + 1-(5'-Phosphoribosyl)-5-amino-4-imidazolecarboxamide <=> Tetrahydrofolate + 1-(5'-Phosphoribosyl)-5-formamido-4-imidazolecarboxamide (R04560, EC 2.1.2.3). Catalysed by phosphoribosylaminoimidazolecarboxamide formyltransferase / IMP cyclohydrolase: PPA1747.
11) 1-(5'-Phosphoribosyl)-5-formamido-4-imidazolecarboxamide <=> IMP. IMP + H2O <=> 1-(5'-Phosphoribosyl)-5-formamido-4-imidazolecarboxamide (R01127, EC 3.5.4.10). Catalysed by phosphoribosylaminoimidazolecarboxamide formyltransferase / IMP cyclohydrolase: PPA1747.

## Glycolysis (Embden-Meyerhof pathway), glucose => pyruvate (module M00001, complete in this genome)
1) alpha-D-Glucose <=> alpha-D-Glucose 6-phosphate. ATP + alpha-D-Glucose <=> ADP + alpha-D-Glucose 6-phosphate (R01786, EC 2.7.1.2). Catalysed by glucokinase: PPA0722, PPA2359. Alternatively: Polyphosphate + alpha-D-Glucose <=> Polyphosphate + alpha-D-Glucose 6-phosphate (R02189, EC 2.7.1.63). Catalysed by polyphosphate glucokinase: PPA2125.
2) alpha-D-Glucose 6-phosphate <=> D-Fructose 6-phosphate. Reaction R13199 (PPA2131), as in step 9 of module M00004.
3) D-Fructose 6-phosphate <=> D-Fructose 1,6-bisphosphate. ATP + D-Fructose 6-phosphate <=> ADP + D-Fructose 1,6-bisphosphate (R00756, EC 2.7.1.11). Catalysed by 6-phosphofructokinase 1: PPA2267; 6-phosphofructokinase 2: PPA0143; ATP-dependent phosphofructokinase / diphosphate-dependent phosphofructokinase: PPA0090.
4) D-Fructose 1,6-bisphosphate <=> Glycerone phosphate + D-Glyceraldehyde 3-phosphate (R01068, EC 4.1.2.13). Catalysed by fructose-bisphosphate aldolase, class I: PPA2024; fructose-bisphosphate aldolase, class II: PPA2011.
5) Glycerone phosphate <=> D-Glyceraldehyde 3-phosphate. D-Glyceraldehyde 3-phosphate <=> Glycerone phosphate (R01015, EC 5.3.1.1). Catalysed by triosephosphate isomerase (TIM): PPA0818.
6) D-Glyceraldehyde 3-phosphate <=> 3-Phospho-D-glyceroyl phosphate. D-Glyceraldehyde 3-phosphate + Orthophosphate + NAD+ <=> 3-Phospho-D-glyceroyl phosphate + NADH + H+ (R01061, EC 1.2.1.12). Catalysed by glyceraldehyde 3-phosphate dehydrogenase (phosphorylating): PPA0816.
7) 3-Phospho-D-glyceroyl phosphate <=> 3-Phospho-D-glycerate. ATP + 3-Phospho-D-glycerate <=> ADP + 3-Phospho-D-glyceroyl phosphate (R01512, EC 2.7.2.3). Catalysed by phosphoglycerate kinase: PPA0817.
8) 3-Phospho-D-glycerate <=> 2-Phospho-D-glycerate. 2-Phospho-D-glycerate <=> 3-Phospho-D-glycerate (R01518, EC 5.4.2.11). Catalysed by 2,3-bisphosphoglycerate-dependent phosphoglycerate mutase: PPA0364, PPA0809.
9) 2-Phospho-D-glycerate <=> Phosphoenolpyruvate. 2-Phospho-D-glycerate <=> Phosphoenolpyruvate + H2O (R00658, EC 4.2.1.11). Catalysed by enolase 1/2/3: PPA0545.
10) Phosphoenolpyruvate <=> Pyruvate. ATP + Pyruvate <=> ADP + Phosphoenolpyruvate (R00200, EC 2.7.1.40). Catalysed by pyruvate kinase: PPA0769.

## Histidine biosynthesis, PRPP => histidine (module M00026, complete in this genome)
1) 5-Phospho-alpha-D-ribose 1-diphosphate <=> 1-(5-Phospho-D-ribosyl)-ATP. 1-(5-Phospho-D-ribosyl)-ATP + Diphosphate <=> ATP + 5-Phospho-alpha-D-ribose 1-diphosphate (R01071, EC 2.4.2.17). Catalysed by ATP phosphoribosyltransferase: PPA1417.
2) 1-(5-Phospho-D-ribosyl)-ATP <=> Phosphoribosyl-AMP. 1-(5-Phospho-D-ribosyl)-ATP + H2O <=> Phosphoribosyl-AMP + Diphosphate (R04035, EC 3.6.1.31). Catalysed by phosphoribosyl-ATP pyrophosphohydrolase: PPA1418.
3) Phosphoribosyl-AMP <=> 5-(5-Phospho-D-ribosylaminoformimino)-1-(5-phosphoribosyl)-imidazole-4-carboxamide. Phosphoribosyl-AMP + H2O <=> 5-(5-Phospho-D-ribosylaminoformimino)-1-(5-phosphoribosyl)-imidazole-4-carboxamide (R04037, EC 3.5.4.19). Catalysed by phosphoribosyl-AMP cyclohydrolase: PPA1126.
4) 5-(5-Phospho-D-ribosylaminoformimino)-1-(5-phosphoribosyl)-imidazole-4-carboxamide <=> N-(5'-Phospho-D-1'-ribulosylformimino)-5-amino-1-(5''-phospho-D-ribosyl)-4-imidazolecarboxamide (R04640, EC 5.3.1.16). Catalysed by phosphoribosyl isomerase A: PPA1156.
5) N-(5'-Phospho-D-1'-ribulosylformimino)-5-amino-1-(5''-phospho-D-ribosyl)-4-imidazolecarboxamide <=> D-erythro-1-(Imidazol-4-yl)glycerol 3-phosphate. N-(5'-Phospho-D-1'-ribulosylformimino)-5-amino-1-(5''-phospho-D-ribosyl)-4-imidazolecarboxamide + L-Glutamine <=> D-erythro-1-(Imidazol-4-yl)glycerol 3-phosphate + 1-(5'-Phosphoribosyl)-5-amino-4-imidazolecarboxamide + L-Glutamate (R04558, EC 4.3.2.10). Catalysed by imidazole glycerol-phosphate synthase subunit HisF: PPA1376; imidazole glycerol-phosphate synthase subunit HisH: PPA1155.
6) D-erythro-1-(Imidazol-4-yl)glycerol 3-phosphate <=> 3-(Imidazol-4-yl)-2-oxopropyl phosphate. D-erythro-1-(Imidazol-4-yl)glycerol 3-phosphate <=> 3-(Imidazol-4-yl)-2-oxopropyl phosphate + H2O (R03457, EC 4.2.1.19). Catalysed by imidazoleglycerol-phosphate dehydratase: PPA1154.
7) 3-(Imidazol-4-yl)-2-oxopropyl phosphate <=> L-Histidinol phosphate. L-Histidinol phosphate + 2-Oxoglutarate <=> 3-(Imidazol-4-yl)-2-oxopropyl phosphate + L-Glutamate (R03243, EC 2.6.1.9). Catalysed by histidinol-phosphate aminotransferase: PPA0034, PPA1153.
8) L-Histidinol phosphate <=> L-Histidinol. L-Histidinol phosphate + H2O <=> L-Histidinol + Orthophosphate (R03013, EC 3.1.3.15). Catalysed by histidinol-phosphatase: PPA1271.
9) L-Histidinol <=> L-Histidinal. L-Histidinol + NAD+ <=> L-Histidinal + NADH + H+ (R03012, EC 1.1.1.23). Catalysed by histidinol dehydrogenase: PPA1152.
10) L-Histidinal <=> L-Histidine. L-Histidinal + H2O + NAD+ <=> L-Histidine + NADH + H+ (R01163, EC 1.1.1.23). Catalysed by histidinol dehydrogenase: PPA1152.

## Lysine biosynthesis, succinyl-DAP pathway, aspartate => lysine (module M00016, complete in this genome)
1) L-Aspartate <=> 4-Phospho-L-aspartate. ATP + L-Aspartate <=> ADP + 4-Phospho-L-aspartate (R00480, EC 2.7.2.4). Catalysed by aspartate kinase: PPA2148.
2) 4-Phospho-L-aspartate <=> L-Aspartate 4-semialdehyde. L-Aspartate 4-semialdehyde + Orthophosphate + NADP+ <=> 4-Phospho-L-aspartate + NADPH + H+ (R02291, EC 1.2.1.11). Catalysed by aspartate-semialdehyde dehydrogenase: PPA0318.
3) L-Aspartate 4-semialdehyde <=> (2S,4S)-4-Hydroxy-2,3,4,5-tetrahydrodipicolinate. L-Aspartate 4-semialdehyde + Pyruvate <=> (2S,4S)-4-Hydroxy-2,3,4,5-tetrahydrodipicolinate + H2O (R10147, EC 4.3.3.7). Catalysed by 4-hydroxy-tetrahydrodipicolinate synthase: PPA0642, PPA1998.
4) (2S,4S)-4-Hydroxy-2,3,4,5-tetrahydrodipicolinate <=> 2,3,4,5-Tetrahydrodipicolinate. 2,3,4,5-Tetrahydrodipicolinate + NAD+ + H2O <=> (2S,4S)-4-Hydroxy-2,3,4,5-tetrahydrodipicolinate + NADH + H+ (R04198, EC 1.17.1.8). Catalysed by 4-hydroxy-tetrahydrodipicolinate reductase: PPA1470. Alternatively: 2,3,4,5-Tetrahydrodipicolinate + NADP+ + H2O <=> (2S,4S)-4-Hydroxy-2,3,4,5-tetrahydrodipicolinate + NADPH + H+ (R04199, EC 1.17.1.8). Catalysed by 4-hydroxy-tetrahydrodipicolinate reductase: PPA1470.
5) 2,3,4,5-Tetrahydrodipicolinate <=> N-Succinyl-2-L-amino-6-oxoheptanedioate. Succinyl-CoA + 2,3,4,5-Tetrahydrodipicolinate + H2O <=> CoA + N-Succinyl-2-L-amino-6-oxoheptanedioate (R04365, EC 2.3.1.117). Catalysed by 2,3,4,5-tetrahydropyridine-2,6-dicarboxylate N-succinyltransferase: PPA0630.
6) N-Succinyl-2-L-amino-6-oxoheptanedioate <=> N-Succinyl-LL-2,6-diaminoheptanedioate. N-Succinyl-LL-2,6-diaminoheptanedioate + 2-Oxoglutarate <=> N-Succinyl-2-L-amino-6-oxoheptanedioate + L-Glutamate (R04475, EC 2.6.1.17). Catalysed by acetylornithine/N-succinyldiaminopimelate aminotransferase: PPA1347.
7) N-Succinyl-LL-2,6-diaminoheptanedioate <=> LL-2,6-Diaminoheptanedioate. N-Succinyl-LL-2,6-diaminoheptanedioate + H2O <=> Succinate + LL-2,6-Diaminoheptanedioate (R02734, EC 3.5.1.18). Catalysed by succinyl-diaminopimelate desuccinylase: PPA0636.
8) LL-2,6-Diaminoheptanedioate <=> meso-2,6-Diaminoheptanedioate (R02735, EC 5.1.1.7). Catalysed by diaminopimelate epimerase: PPA1020.
9) meso-2,6-Diaminoheptanedioate <=> L-Lysine. meso-2,6-Diaminoheptanedioate <=> L-Lysine + CO2 (R00451, EC 4.1.1.20). Catalysed by diaminopimelate decarboxylase: PPA1259.

## C5 isoprenoid biosynthesis, non-mevalonate pathway (module M00096, complete in this genome)
1) D-Glyceraldehyde 3-phosphate + Pyruvate <=> 1-Deoxy-D-xylulose 5-phosphate. Pyruvate + D-Glyceraldehyde 3-phosphate <=> 1-Deoxy-D-xylulose 5-phosphate + CO2 (R05636, EC 2.2.1.7). Catalysed by 1-deoxy-D-xylulose-5-phosphate synthase: PPA1062.
2) 1-Deoxy-D-xylulose 5-phosphate <=> 2-C-Methyl-D-erythritol 4-phosphate. 2-C-Methyl-D-erythritol 4-phosphate + NADP+ <=> 1-Deoxy-D-xylulose 5-phosphate + NADPH + H+ (R05688, EC 1.1.1.267). Catalysed by 1-deoxy-D-xylulose-5-phosphate reductoisomerase: PPA1510.
3) 2-C-Methyl-D-erythritol 4-phosphate <=> 4-(Cytidine 5'-diphospho)-2-C-methyl-D-erythritol. 2-C-Methyl-D-erythritol 4-phosphate + CTP <=> 4-(Cytidine 5'-diphospho)-2-C-methyl-D-erythritol + Diphosphate (R05633, EC 2.7.7.60). Catalysed by 2-C-methyl-D-erythritol 4-phosphate cytidylyltransferase: PPA0353.
4) 4-(Cytidine 5'-diphospho)-2-C-methyl-D-erythritol <=> 2-Phospho-4-(cytidine 5'-diphospho)-2-C-methyl-D-erythritol. 4-(Cytidine 5'-diphospho)-2-C-methyl-D-erythritol + ATP <=> 2-Phospho-4-(cytidine 5'-diphospho)-2-C-methyl-D-erythritol + ADP (R05634, EC 2.7.1.148). Catalysed by 4-diphosphocytidyl-2-C-methyl-D-erythritol kinase: PPA0527.
5) 2-Phospho-4-(cytidine 5'-diphospho)-2-C-methyl-D-erythritol <=> 2-C-Methyl-D-erythritol 2,4-cyclodiphosphate. 2-Phospho-4-(cytidine 5'-diphospho)-2-C-methyl-D-erythritol <=> 2-C-Methyl-D-erythritol 2,4-cyclodiphosphate + CMP (R05637, EC 4.6.1.12). Catalysed by 2-C-methyl-D-erythritol 2,4-cyclodiphosphate synthase: PPA0354.
6) 2-C-Methyl-D-erythritol 2,4-cyclodiphosphate <=> 1-Hydroxy-2-methyl-2-butenyl 4-diphosphate. 2-C-Methyl-D-erythritol 2,4-cyclodiphosphate + 2 Reduced ferredoxin <=> 1-Hydroxy-2-methyl-2-butenyl 4-diphosphate + H2O + 2 Oxidized ferredoxin (R08689, EC 1.17.7.1). Catalysed by (E)-4-hydroxy-3-methylbut-2-enyl-diphosphate synthase: PPA1506. Alternatively: 1-Hydroxy-2-methyl-2-butenyl 4-diphosphate + H2O + Oxidized flavodoxin <=> 2-C-Methyl-D-erythritol 2,4-cyclodiphosphate + Reduced flavodoxin (R10859, EC 1.17.7.3). Catalysed by (E)-4-hydroxy-3-methylbut-2-enyl-diphosphate synthase: PPA1506.
7) 1-Hydroxy-2-methyl-2-butenyl 4-diphosphate <=> Isopentenyl diphosphate. 1-Hydroxy-2-methyl-2-butenyl 4-diphosphate + 2 Reduced ferredoxin + 2 H+ <=> Isopentenyl diphosphate + 2 Oxidized ferredoxin + H2O (R05884, EC 1.17.7.4). Catalysed by 4-hydroxy-3-methylbut-2-en-1-yl diphosphate reductase: PPA0572.
8) Isopentenyl diphosphate <=> Dimethylallyl diphosphate (R01123, EC 5.3.3.2). Catalysed by isopentenyl-diphosphate Delta-isomerase: PPA2115.

## Deoxyribonucleotide biosynthesis, ADP/GDP/CDP/UDP => dATP/dGTP/dCTP/dUTP (module M00053, complete in this genome)
1) ADP <=> dADP. dADP + Thioredoxin disulfide + H2O <=> Thioredoxin + ADP (R02017, EC 1.17.4.1). Catalysed by ribonucleoside-diphosphate reductase alpha chain: PPA1026, PPA2121; ribonucleoside-diphosphate reductase beta chain: PPA2122.
2) dADP <=> dATP. ATP + dADP <=> ADP + dATP (R01137, EC 2.7.4.6). Catalysed by nucleoside-diphosphate kinase: PPA0823.
3) New starting compound: GDP <=> dGDP. dGDP + Thioredoxin disulfide + H2O <=> GDP + Thioredoxin (R02019, EC 1.17.4.1). Catalysed by ribonucleoside-diphosphate reductase alpha chain: PPA1026, PPA2121; ribonucleoside-diphosphate reductase beta chain: PPA2122.
4) dGDP <=> dGTP. ATP + dGDP <=> ADP + dGTP (R01857, EC 2.7.4.6). Catalysed by nucleoside-diphosphate kinase: PPA0823.
5) New starting compound: CDP <=> dCDP. dCDP + Thioredoxin disulfide + H2O <=> Thioredoxin + CDP (R02024, EC 1.17.4.1). Catalysed by ribonucleoside-diphosphate reductase alpha chain: PPA1026, PPA2121; ribonucleoside-diphosphate reductase beta chain: PPA2122.
6) dCDP <=> dCTP. ATP + dCDP <=> ADP + dCTP (R02326, EC 2.7.4.6). Catalysed by nucleoside-diphosphate kinase: PPA0823.
7) New starting compound: UDP <=> dUDP. dUDP + Thioredoxin disulfide + H2O <=> Thioredoxin + UDP (R02018, EC 1.17.4.1). Catalysed by ribonucleoside-diphosphate reductase alpha chain: PPA1026, PPA2121; ribonucleoside-diphosphate reductase beta chain: PPA2122.
8) dUDP <=> dUTP. ATP + dUDP <=> ADP + dUTP (R02331, EC 2.7.4.6). Catalysed by nucleoside-diphosphate kinase: PPA0823.

## UDP-MurNAc biosynthesis, Fru-6P => UDP-MurNAc (module M00995, complete in this genome)
1) D-Fructose 6-phosphate <=> D-Glucosamine 6-phosphate. L-Glutamine + D-Fructose 6-phosphate <=> L-Glutamate + D-Glucosamine 6-phosphate (R00768, EC 2.6.1.16). Catalysed by glutamine---fructose-6-phosphate transaminase (isomerizing): PPA1794.
2) D-Glucosamine 6-phosphate <=> alpha-D-Glucosamine 1-phosphate. alpha-D-Glucosamine 1-phosphate <=> D-Glucosamine 6-phosphate (R02060, EC 5.4.2.10). Catalysed by phosphoglucosamine mutase: PPA1801.
3) alpha-D-Glucosamine 1-phosphate <=> N-Acetyl-alpha-D-glucosamine 1-phosphate. Acetyl-CoA + alpha-D-Glucosamine 1-phosphate <=> CoA + N-Acetyl-alpha-D-glucosamine 1-phosphate (R05332, EC 2.3.1.157). Catalysed by bifunctional UDP-N-acetylglucosamine pyrophosphorylase / glucosamine-1-phosphate N-acetyltransferase: PPA0530.
4) N-Acetyl-alpha-D-glucosamine 1-phosphate <=> UDP-N-acetyl-alpha-D-glucosamine. UTP + N-Acetyl-alpha-D-glucosamine 1-phosphate <=> Diphosphate + UDP-N-acetyl-alpha-D-glucosamine (R00416, EC 2.7.7.23). Catalysed by UDP-N-acetylglucosamine/UDP-N-acetylgalactosamine diphosphorylase: PPA0922; bifunctional UDP-N-acetylglucosamine pyrophosphorylase / glucosamine-1-phosphate N-acetyltransferase: PPA0530.
5) UDP-N-acetyl-alpha-D-glucosamine <=> UDP-N-acetyl-3-(1-carboxyvinyl)-D-glucosamine. Phosphoenolpyruvate + UDP-N-acetyl-alpha-D-glucosamine <=> UDP-N-acetyl-3-(1-carboxyvinyl)-D-glucosamine + Orthophosphate (R00660, EC 2.5.1.7). Catalysed by UDP-N-acetylglucosamine 1-carboxyvinyltransferase: PPA1226.
6) UDP-N-acetyl-3-(1-carboxyvinyl)-D-glucosamine <=> UDP-N-acetylmuramate. UDP-N-acetylmuramate + NAD+ <=> UDP-N-acetyl-3-(1-carboxyvinyl)-D-glucosamine + NADH + H+ (R03191, EC 1.3.1.98). Catalysed by UDP-N-acetylmuramate dehydrogenase: PPA1894. Alternatively: UDP-N-acetylmuramate + NADP+ <=> UDP-N-acetyl-3-(1-carboxyvinyl)-D-glucosamine + NADPH + H+ (R03192, EC 1.3.1.98). Catalysed by UDP-N-acetylmuramate dehydrogenase: PPA1894.

## Threonine biosynthesis, aspartate => homoserine => threonine (module M00018, complete in this genome)
1) L-Aspartate <=> 4-Phospho-L-aspartate. Reaction R00480 (PPA2148), as in step 1 of module M00016.
2) 4-Phospho-L-aspartate <=> L-Aspartate 4-semialdehyde. Reaction R02291 (PPA0318), as in step 2 of module M00016.
3) L-Aspartate 4-semialdehyde <=> L-Homoserine. L-Homoserine + NAD+ <=> L-Aspartate 4-semialdehyde + NADH + H+ (R01773, EC 1.1.1.3). Catalysed by homoserine dehydrogenase: PPA1258. Alternatively: L-Homoserine + NADP+ <=> L-Aspartate 4-semialdehyde + NADPH + H+ (R01775, EC 1.1.1.3). Catalysed by homoserine dehydrogenase: PPA1258.
4) L-Homoserine <=> O-Phospho-L-homoserine. ATP + L-Homoserine <=> ADP + O-Phospho-L-homoserine (R01771, EC 2.7.1.39). Catalysed by homoserine kinase: PPA1256.
5) O-Phospho-L-homoserine <=> L-Threonine. O-Phospho-L-homoserine + H2O <=> L-Threonine + Orthophosphate (R01466, EC 4.2.3.1). Catalysed by threonine synthase: PPA1257.

## Pyrimidine deoxyribonucleotide biosynthesis, UDP => dTTP (module M00938, complete in this genome)
1) UDP <=> dUDP. Reaction R02018 (PPA1026, PPA2121, PPA2122), as in step 7 of module M00053.
2) dUDP <=> dUTP. Reaction R02331 (PPA0823), as in step 8 of module M00053.
3) dUTP <=> dUMP. dUTP + H2O <=> dUMP + Diphosphate (R02100, EC 3.6.1.23). Catalysed by dUTP diphosphatase: PPA1054.
4) dUMP <=> dTMP. dUMP + 5,10-Methylenetetrahydrofolate <=> Dihydrofolate + dTMP (R02101, EC 2.1.1.45). Catalysed by thymidylate synthase: PPA1672.
5) dTMP <=> dTDP. ATP + dTMP <=> ADP + dTDP (R02094, EC 2.7.4.9). Catalysed by dTMP kinase: PPA0243.
6) dTDP <=> dTTP. ATP + dTDP <=> ADP + dTTP (R02093, EC 2.7.4.6). Catalysed by nucleoside-diphosphate kinase: PPA0823.

## Ornithine biosynthesis, glutamate => ornithine (module M00028, complete in this genome)
1) L-Glutamate <=> N-Acetyl-L-glutamate. Acetyl-CoA + L-Glutamate <=> CoA + N-Acetyl-L-glutamate (R00259, EC 2.3.1.1). Catalysed by glutamate N-acetyltransferase / amino-acid N-acetyltransferase: PPA1349.
2) N-Acetyl-L-glutamate <=> N-Acetyl-L-glutamate 5-phosphate. ATP + N-Acetyl-L-glutamate <=> ADP + N-Acetyl-L-glutamate 5-phosphate (R02649, EC 2.7.2.8). Catalysed by acetylglutamate kinase: PPA1348.
3) N-Acetyl-L-glutamate 5-phosphate <=> N-Acetyl-L-glutamate 5-semialdehyde. N-Acetyl-L-glutamate 5-semialdehyde + Orthophosphate + NADP+ <=> N-Acetyl-L-glutamate 5-phosphate + NADPH + H+ (R03443, EC 1.2.1.38). Catalysed by N-acetyl-gamma-glutamyl-phosphate reductase: PPA1350.
4) N-Acetyl-L-glutamate 5-semialdehyde <=> N-Acetylornithine. N-Acetylornithine + 2-Oxoglutarate <=> N-Acetyl-L-glutamate 5-semialdehyde + L-Glutamate (R02283, EC 2.6.1.11). Catalysed by acetylornithine/N-succinyldiaminopimelate aminotransferase: PPA1347.
5) N-Acetylornithine <=> L-Ornithine. N-Acetylornithine + L-Glutamate <=> L-Ornithine + N-Acetyl-L-glutamate (R02282, EC 2.3.1.35). Catalysed by glutamate N-acetyltransferase / amino-acid N-acetyltransferase: PPA1349.

## Guanine ribonucleotide biosynthesis, IMP => GDP,GTP (module M00050, complete in this genome)
1) IMP <=> Xanthosine 5'-phosphate. IMP + NAD+ + H2O <=> Xanthosine 5'-phosphate + NADH + H+ (R01130, EC 1.1.1.205). Catalysed by IMP dehydrogenase: PPA1767, PPA1768.
2) Xanthosine 5'-phosphate <=> GMP. ATP + Xanthosine 5'-phosphate + Ammonia <=> AMP + Diphosphate + GMP (R01230, EC 6.3.5.2). Catalysed by GMP synthase (glutamine-hydrolysing): PPA1764. Alternatively: ATP + Xanthosine 5'-phosphate + L-Glutamine + H2O <=> AMP + Diphosphate + GMP + L-Glutamate (R01231, EC 6.3.5.2). Catalysed by GMP synthase (glutamine-hydrolysing): PPA1764.
3) GMP <=> GDP. ATP + GMP <=> ADP + GDP (R00332, EC 2.7.4.8). Catalysed by guanylate kinase: PPA1190.
4) GDP <=> GTP. ATP + GDP <=> ADP + GTP (R00330, EC 2.7.4.6). Catalysed by nucleoside-diphosphate kinase: PPA0823.

## Pyrimidine ribonucleotide biosynthesis, UMP => UDP/UTP,CDP/CTP (module M00052, complete in this genome)
1) UMP <=> UDP. ATP + UMP <=> ADP + UDP (R00158, EC 2.7.4.22). Catalysed by uridylate kinase: PPA1519.
2) UDP <=> UTP. ATP + UDP <=> ADP + UTP (R00156, EC 2.7.4.6). Catalysed by nucleoside-diphosphate kinase: PPA0823.
3) UTP <=> CTP. ATP + UTP + Ammonia <=> ADP + Orthophosphate + CTP (R00571, EC 6.3.4.2). Catalysed by CTP synthase: PPA1390. Alternatively: ATP + UTP + L-Glutamine + H2O <=> ADP + Orthophosphate + CTP + L-Glutamate (R00573, EC 6.3.4.2). Catalysed by CTP synthase: PPA1390.
4) CTP <=> CDP. ATP + CDP <=> ADP + CTP (R00570, EC 2.7.4.6). Catalysed by nucleoside-diphosphate kinase: PPA0823.

## Glucuronate degradation, glucuronate => pyruvate + glyceraldehyde-3P (module M00061, complete in this genome)
1) D-Glucuronate <=> D-Fructuronate (R01482, EC 5.3.1.12). Catalysed by glucuronate isomerase: PPA2329.
2) D-Fructuronate <=> D-Mannonate. D-Mannonate + NAD+ <=> D-Fructuronate + NADH + H+ (R02454, EC 1.1.1.57). Catalysed by fructuronate reductase: PPA2328.
3) D-Mannonate <=> 2-Dehydro-3-deoxy-D-gluconate. D-Mannonate <=> 2-Dehydro-3-deoxy-D-gluconate + H2O (R05606, EC 4.2.1.8). Catalysed by mannonate dehydratase: PPA2327.
4) 2-Dehydro-3-deoxy-D-gluconate <=> 2-Dehydro-3-deoxy-6-phospho-D-gluconate. ATP + 2-Dehydro-3-deoxy-D-gluconate <=> ADP + 2-Dehydro-3-deoxy-6-phospho-D-gluconate (R01541, EC 2.7.1.45). Catalysed by 2-dehydro-3-deoxygluconokinase: PPA0370, PPA0883.
5) 2-Dehydro-3-deoxy-6-phospho-D-gluconate <=> Pyruvate + D-Glyceraldehyde 3-phosphate. 2-Dehydro-3-deoxy-6-phospho-D-gluconate <=> D-Glyceraldehyde 3-phosphate + Pyruvate (R05605, EC 4.1.2.14). Catalysed by 2-dehydro-3-deoxyphosphogluconate aldolase / (4S)-4-hydroxy-2-oxoglutarate aldolase: PPA0371, PPA2133.

## Coenzyme A biosynthesis, pantothenate => CoA (module M00120, complete in this genome)
1) Pantothenate <=> D-4'-Phosphopantothenate. ATP + Pantothenate <=> ADP + D-4'-Phosphopantothenate (R03018, EC 2.7.1.33). Catalysed by type I pantothenate kinase: PPA1799.
2) D-4'-Phosphopantothenate <=> (R)-4'-Phosphopantothenoyl-L-cysteine. CTP + D-4'-Phosphopantothenate + L-Cysteine <=> CMP + Diphosphate + (R)-4'-Phosphopantothenoyl-L-cysteine (R04231, EC 6.3.2.5). Catalysed by phosphopantothenoylcysteine decarboxylase / phosphopantothenate---cysteine ligase: PPA1192.
